Mycoplasma_genitalium_G-37_SEED_model (yw595/SEED), a genome-scale metabolic model of Mycoplasmoides genitalium: subsystems with one or two reactions
The model file names no subsystems; reactions are grouped by the subsystem or pathway that their identifiers have in BiGG, VMH, KEGG or MetaCyc, so a group may be only a fragment of its pathway.

1. ATP:acetate phosphotransferase, EC 2.7.2.15
   ATP + Acetate + H+ <=> ADP + Acetylphosphate  (cytosol)
   Genes: peg.371
2. Acetyl-CoA:orthophosphate acetyltransferase, EC 2.3.1.8
   Phosphate + Acetyl-CoA + H+ <=> CoA + Acetylphosphate  (cytosol)
   Genes: peg.308
Subsystem: Taurine and hypotaurine metabolism

1. 2-Oxogluterate dehydrogenase, EC 1.8.1.4
   NAD + CoA + 2-Oxoglutarate <=> NADH + CO2 + Succinyl-CoA  (cytosol)
   Genes: peg.279
Subsystem: superpathway of cytosolic glycolysis (plants), pyruvate dehydrogenase and TCA cycle

1. ATP synthase (four protons for one ATP), EC 3.6.3.14, 7.1.2.2
   ADP [cytosol] + Phosphate [cytosol] + 4 H+ [extracellular] <=> H2O [cytosol] + ATP [cytosol] + 3 H+ [cytosol]
   Genes: peg.415 and peg.416 and peg.417 and peg.418 and peg.419 and peg.420 and peg.421
Subsystem: ATP biosynthesis

1. 1-Deoxy-D-xylulose-5-phosphate pyruvate-lyase (carboxylating), EC 2.2.1.7
   Pyruvate + H+ + Glyceraldehyde3-phosphate => CO2 + 1-deoxy-D-xylulose5-phosphate  (cytosol)
   Genes: peg.68
2. ATP:thiamin pyrophosphotransferase, EC 2.7.6.2
   ATP + Thiamin <=> AMP + TPP  (cytosol)
   Genes: unknown gene
Subsystem: Thiamine metabolism

1. ATP:D-fructose-6-phosphate 1-phosphotransferase, EC 2.7.1.11
   ATP + D-fructose-6-phosphate <=> ADP + D-fructose-1,6-bisphosphate  (cytosol)
   Genes: peg.220
2. D-Fructose-1,6-bisphosphate D-glyceraldehyde-3-phosphate-lyase, EC 4.1.2.13
   D-fructose-1,6-bisphosphate <=> Glycerone-phosphate + Glyceraldehyde3-phosphate  (cytosol)
   Genes: peg.23
Subsystem: Methane metabolism

1. ATP:riboflavin 5'-phosphotransferase, EC 2.7.1.26
   ATP + Riboflavin <=> ADP + FMN  (cytosol)
   Genes: peg.147
2. ATP:FMN adenylyltransferase, EC 2.7.7.2
   ATP + FMN => PPi + FAD  (cytosol)
   Genes: peg.147
Subsystem: Riboflavin metabolism

1. UTP:alpha-D-glucose-1-phosphate uridylyltransferase, EC 2.7.7.9
   UTP + Glucose-1-phosphate <=> PPi + UDP-glucose  (cytosol)
   Genes: peg.466
2. UDPglucose:NAD+ oxidoreductase, EC 1.1.1.22
   H2O + 2 NAD + UDP-glucose <=> 2 NADH + 3 H+ + UDPglucuronate  (cytosol)
   Genes: unknown gene
Subsystem: Pentose and glucuronate interconversions

1. 5,10-Methylenetetrahydrofolate:glycine hydroxymethyltransferase, EC 2.1.2.1
   H2O + Glycine + 5-10-Methylenetetrahydrofolate <=> L-Serine + Tetrahydrofolate  (cytosol)
   Genes: peg.410
Subsystem: Glycine, serine and threonine metabolism

1. L-Glutamate:NADP+ oxidoreductase (deaminating), EC 1.4.1.4
   H2O + NADP + L-Glutamate <=> NADPH + NH3 + 2-Oxoglutarate + H+  (cytosol)
   Genes: unknown gene
Subsystem: Alanine, aspartate and glutamate metabolism

1. L-Glutamate:tRNA(Glu) ligase (AMP-forming), EC 6.1.1.24
   ATP + L-Glutamate + H+ + tRNA-Glu => PPi + AMP + L-Glutamyl-tRNA-Glu  (cytosol)
   Genes: peg.475
Subsystem: Porphyrin and chlorophyll metabolism

1. glycerol transport in/out via diffusion reversible
   Glycerol [cytosol] <=> Glycerol [extracellular]
   Genes: peg.33
Subsystem: glycerol degradation I

1. myo-Inositol:NAD+ 2-oxidoreductase, EC 1.1.1.18
   NAD + L-Inositol <=> NADH + H+ + 2-Inosose  (cytosol)
   Genes: unknown gene
Subsystem: Streptomycin biosynthesis

1. ATP:L-methione S-adenosyltransferase, EC 2.5.1.6
   H2O + ATP + L-Methionine => Phosphate + PPi + S-Adenosyl-L-methionine  (cytosol)
   Genes: peg.47
2. L-methionine:oxidized-thioredoxin S-oxidoreductase, EC 1.8.4.13
   H2O + L-Methionine + trdox <=> L-Methionine S-oxide + trdrd  (cytosol)
   Genes: peg.424
Subsystem: Cysteine and methionine metabolism

1. 3-Oxopropanoate:NAD+ oxidoreductase (decarboxylating,, EC 1.2.1.18
   NAD + CoA + 3-Oxopropanoate <=> NADH + CO2 + Acetyl-CoA  (cytosol)
   Genes: unknown gene
Subsystem: beta-Alanine metabolism

1. molybdate transport via ABC system, EC 3.6.3.29, 3.A.1.8.-
   H2O [cytosol] + ATP [cytosol] + Molybdate [extracellular] => ADP [cytosol] + Phosphate [cytosol] + H+ [cytosol] + Molybdate [cytosol]
   Genes: unknown gene
Subsystem: molybdenum cofactor biosynthesis

1. 2-octaprenyl-6-hydroxyphenol methylase, EC 2.1.1.64
   S-Adenosyl-L-methionine + 2-Octaprenyl-6-hydroxyphenol <=> S-Adenosyl-homocysteine + H+ + 2-Octaprenyl-6-methoxyphenol  (cytosol)
   Genes: peg.476
Subsystem: Ubiquinone and other terpenoid-quinone biosynthesis

1. Butanoyl-CoA:orthophosphate butanoyltransferase, EC 2.3.1.19
   Phosphate + H+ + Butyryl-CoA <=> CoA + Butanoylphosphate  (cytosol)
   Genes: peg.308
Subsystem: Butanoate metabolism

1. pyruvate:NAD+ 2-oxidoreductase (CoA-acetylating), EC 1.2.4.1
   NAD + CoA + Pyruvate <=> NADH + CO2 + Acetyl-CoA  (cytosol)
   Genes: peg.281 and peg.282
Subsystem: pyruvate fermentation to acetate and lactate I

1. Pyrophosphate phosphohydrolase, EC 3.6.1.1
   H2O + PPi => 2 Phosphate + 2 H+  (cytosol)
   Genes: peg.365
Subsystem: (aminomethyl)phosphonate degradation

1. ATP:acetate phosphotransferase, EC 2.7.2.1
   ATP + H+ + Propionate <=> ADP + Propionyl phosphate  (cytosol)
   Genes: peg.371
2. acetyl-CoA:phosphate acetyltransferase, EC 2.3.1.8
   Phosphate + H+ + Propionyl-CoA <=> CoA + Propionyl phosphate  (cytosol)
   Genes: peg.308
Subsystem: Propanoate metabolism

1. ATP:pyridoxal 5'-phosphotransferase, EC 2.7.1.35
   ATP + Pyridoxal <=> ADP + Pyridoxal phosphate  (cytosol)
   Genes: unknown gene
Subsystem: Vitamin B6 metabolism

1. D-Fructose 6-phosphate:D-glyceraldehyde-3-phosphate glycolaldehyde, EC 2.2.1.1
   D-fructose-6-phosphate + Glyceraldehyde3-phosphate <=> D-Xylulose5-phosphate + D-Erythrose4-phosphate  (cytosol)
   Genes: peg.68
Subsystem: Carbon fixation in photosynthetic organisms

1. membrane alanyl aminopeptidase, EC 3.4.11.2
   H2O + Cys-Gly <=> Glycine + L-Cysteine  (cytosol)
   Genes: unknown gene
Subsystem: Glutathione metabolism

1. UDPglucose 4-epimerase, EC 5.1.3.2
   UDP-glucose <=> UDP-galactose  (cytosol)
   Genes: peg.120
2. UDP-D-galactopyranose furanomutase, EC 5.4.99.9
   UDP-galactose <=> UDP-D-galacto-1,4-furanose  (cytosol)
   Genes: peg.139
Subsystem: Galactose metabolism